One subsystem of SRR9275259.asm1 (Gibbons-Lab/2021_microbiome_course_data), a genome-scale metabolic model of an organism or community that the file does not name: 5 reactions and 3 genes.
The model file names no subsystems; reactions are grouped by the subsystem or pathway that their identifiers have in BiGG, VMH, KEGG or MetaCyc, so a group may be only a fragment of its pathway.

- Folate + H+ + Nicotinamide adenine dinucleotide - reduced -> 7,8-Dihydrofolate + Nicotinamide adenine dinucleotide in the cytosol. Dihydrofolate:NAD+ oxidoreductase (EC 1.5.1.3), encoded by k141_183_164.
- Dihydroneopterin -> 2 Amino 4 hydroxy 6 hydroxymethyl 7 8 dihydropteridine + Glycolaldehyde in the cytosol. Dihydroneopterin aldolase, encoded by k141_1527_85.
- 2 Amino 4 hydroxy 6 hydroxymethyl 7 8 dihydropteridine + 4-Aminobenzoate -> Dihydropteroate + H2O in the cytosol. Dihydropteroate synthase, encoded by k141_1527_86.
- Folate + 2 H+ + 2 Nicotinamide adenine dinucleotide - reduced -> 2 Nicotinamide adenine dinucleotide + 5,6,7,8-Tetrahydrofolate in the cytosol. 5,6,7,8-Tetrahydrofolate:NAD+ oxidoreductase (EC 1.5.1.3), encoded by k141_183_164.
- Folate + 2 H+ + 2 Nicotinamide adenine dinucleotide phosphate - reduced -> 2 Nicotinamide adenine dinucleotide phosphate + 5,6,7,8-Tetrahydrofolate in the cytosol. 5,6,7,8-Tetrahydrofolate:NADP+ oxidoreductase (EC 1.5.1.3), encoded by k141_183_164.

Genes: k141_183_164, k141_1527_85, k141_1527_86

Subsystem: Folate biosynthesis